A KEGG organism pathway
Organism: Bacillus sp. WR11 (Prokaryotes > Bacteria > Bacilli > Bacillus)
Genes are placed on KEGG's reference pathway by orthology. The organism may not use every step.
Only part of this genome's gene assignments is listed here. (part 3 of 3)

[Further reactions]
- Fumarate <=> L-Aspartate. L-Aspartate <=> Fumarate + Ammonia (R00490, EC 4.3.1.1). Catalysed by aspartate ammonia-lyase: aspA (D9C22_12570).
- L-Glutamate <=> L-Glutamine. L-Glutamine + H2O <=> L-Glutamate + Ammonia (R00256, EC 3.5.1.2, 6.3.5.5). Catalysed by carbamoyl-phosphate synthase large subunit: D9C22_06000; phosphoribosylformylglycinamidine synthase subunit PurQ / glutaminase: purQ.
- L-Glutamate <=> D-Glutamate (R00260, EC 5.1.1.3). Catalysed by glutamate racemase: murI (D9C22_14300), racE (D9C22_15190).
- 2-Oxoglutarate <=> L-Glutamate. 2 L-Glutamate + NADP+ <=> L-Glutamine + 2-Oxoglutarate + NADPH + H+ (R00114, EC 1.4.1.13). Catalysed by glutamate synthase (NADPH) small chain: D9C22_09875.
- (4R)-4-Hydroxy-2-oxoglutarate <=> L-erythro-4-Hydroxyglutamate. L-erythro-4-Hydroxyglutamate + 2-Oxoglutarate <=> (4R)-4-Hydroxy-2-oxoglutarate + L-Glutamate (R05052, EC 2.6.1.1). Catalysed by aspartate aminotransferase: D9C22_11965.
- (4R)-4-Hydroxy-2-oxoglutarate <=> L-erythro-4-Hydroxyglutamate. D-Aspartate + (4R)-4-Hydroxy-2-oxoglutarate <=> Oxaloacetate + L-erythro-4-Hydroxyglutamate (R05053, EC 2.6.1.21). Catalysed by D-alanine transaminase: dat (D9C22_05180).
- Glyoxylate <=> Glycolate. Glycolate + Acceptor <=> Glyoxylate + Reduced acceptor (R00476, EC 1.1.99.14). Catalysed by glycolate dehydrogenase FAD-linked subunit: glcD.
- Glycine <=> L-2-Amino-3-oxobutanoic acid. Acetyl-CoA + Glycine <=> CoA + L-2-Amino-3-oxobutanoic acid (R00371, EC 2.3.1.29). Catalysed by glycine C-acetyltransferase: D9C22_09075.
- L-Threonine <=> L-2-Amino-3-oxobutanoic acid. L-Threonine + NAD+ <=> L-2-Amino-3-oxobutanoic acid + NADH + H+ (R01465, EC 1.1.1.103). Catalysed by threonine 3-dehydrogenase: tdh (D9C22_09070).
- Pyruvate <=> Acetyl-CoA. Pyruvate + CoA + NAD+ <=> Acetyl-CoA + CO2 + NADH + H+ (R00209, EC 1.2.1.104). Catalysed by pyruvate dehydrogenase E1 component subunit alpha: D9C22_07835; dihydrolipoyl dehydrogenase: lpdA.
- Pyruvate <=> L-Cysteine. L-Cysteine + H2O <=> Hydrogen sulfide + Pyruvate + Ammonia (R00782, EC 4.4.1.13). Catalysed by cysteine-S-conjugate beta-lyase: metC.
- L-Cystine <=> Thiocysteine. L-Cystine + H2O <=> Pyruvate + Ammonia + Thiocysteine (R02408, EC 4.4.1.13). Catalysed by cysteine-S-conjugate beta-lyase: metC.
- L-Cysteate <=> 3-Sulfopyruvate. L-Cysteate + 2-Oxoglutarate <=> 3-Sulfopyruvate + L-Glutamate (R02433, EC 2.6.1.1). Catalysed by aspartate aminotransferase: D9C22_11965.
- Pyruvate <=> D-Alanine. D-Alanine + 2-Oxoglutarate <=> Pyruvate + D-Glutamate (R01148, EC 2.6.1.21). Catalysed by D-alanine transaminase: dat.
- D-Alanine <=> O-D-Alanyl-poly(ribitol phosphate). ATP + D-Alanine + Poly(ribitol phosphate) <=> AMP + Diphosphate + O-D-Alanyl-poly(ribitol phosphate) (R02718, EC 6.1.1.13). Catalysed by D-alanine--poly(phosphoribitol) ligase subunit 1: dltA (D9C22_20700).
- Pyruvate <=> D-Alanine. D-Amino acid + Pyruvate <=> 2-Oxo acid + D-Alanine (R01344, EC 2.6.1.21). Catalysed by D-alanine transaminase: dat.
- L-Cysteine <=> D-Cysteine (R00903, EC 5.1.1.10). Catalysed by amino-acid racemase: D9C22_18495.
- 3-Sulfinylpyruvate <=> 3-Sulfino-L-alanine. 3-Sulfino-L-alanine + 2-Oxoglutarate <=> 3-Sulfinylpyruvate + L-Glutamate (R02619, EC 2.6.1.1). Catalysed by aspartate aminotransferase: D9C22_11965.
- Mercaptopyruvate <=> L-Cysteine. L-Cysteine + 2-Oxoglutarate <=> Mercaptopyruvate + Glutamate (R00896, EC 2.6.1.1). Catalysed by aspartate aminotransferase: D9C22_11965.
- Phosphoenolpyruvate <=> Pyruvate. Nucleoside triphosphate + Pyruvate <=> NDP + Phosphoenolpyruvate (R02320, EC 2.7.1.40). Catalysed by pyruvate kinase: pyk.
- 2-Oxoglutarate <=> Succinyl-CoA. 2-Oxoglutarate + CoA + NAD+ <=> Succinyl-CoA + CO2 + NADH + H+ (R08549, EC 1.2.1.105). Catalysed by dihydrolipoyl dehydrogenase: lpdA; 2-oxoglutarate dehydrogenase E2 component (dihydrolipoamide succinyltransferase): odhB.
- D-Glutamate <=> D-Glutamine. D-Glutamine + H2O <=> D-Glutamate + Ammonia (R01579, EC 3.5.1.2). Catalysed by phosphoribosylformylglycinamidine synthase subunit PurQ / glutaminase: purQ.
- L-Glutamine <=> D-Glutamine (R00579, EC 5.1.1.10). Catalysed by amino-acid racemase: D9C22_18495.
- 2-Methylpropanoyl-CoA <=> 2-Methylprop-2-enoyl-CoA. 2-Methylpropanoyl-CoA + Acceptor <=> 2-Methylprop-2-enoyl-CoA + Reduced acceptor (R02661, EC 1.3.8.1). Catalysed by butyryl-CoA dehydrogenase: D9C22_19945.
- (S)-Methylmalonate semialdehyde <=> Propanoyl-CoA. (S)-Methylmalonate semialdehyde + CoA + NAD+ <=> Propanoyl-CoA + CO2 + NADH + H+ (R00935, EC 1.2.1.27). Catalysed by malonate-semialdehyde dehydrogenase (acetylating) / methylmalonate-semialdehyde dehydrogenase: mmsA.
- (S)-Methylmalonate semialdehyde <=> L-3-Aminoisobutanoate. L-3-Aminoisobutanoate + 2-Oxoglutarate <=> (S)-Methylmalonate semialdehyde + L-Glutamate (R04188, EC 2.6.1.22). Catalysed by 4-aminobutyrate aminotransferase / (S)-3-amino-2-methylpropionate transaminase / 5-aminovalerate transaminase: gabT.
- D-Phenylalanine <=> Phenylpyruvate. D-Phenylalanine + 2-Oxoglutarate <=> Phenylpyruvate + D-Glutamate (R01582, EC 2.6.1.21). Catalysed by D-alanine transaminase: dat.
- 4-Hydroxyphenylacetate <=> 3,4-Dihydroxyphenylacetate. 4-Hydroxyphenylacetate + Oxygen + NADH + H+ <=> 3,4-Dihydroxyphenylacetate + NAD+ + H2O (R02698, EC 1.14.14.9). Catalysed by 4-hydroxyphenylacetate 3-monooxygenase: hpaB (D9C22_10010).
- Itaconate <=> Itaconyl-CoA. ATP + Itaconate + CoA <=> ADP + Orthophosphate + Itaconyl-CoA (R02404, EC 6.2.1.5). Catalysed by succinyl-CoA synthetase alpha subunit: sucD.
- Glycerone phosphate <=> Methylglyoxal. Glycerone phosphate <=> Methylglyoxal + Orthophosphate (R01016, EC 4.2.3.3). Catalysed by methylglyoxal synthase: mgsA (D9C22_12020).
- Glycerone phosphate <=> 2-Deoxy-5-keto-D-gluconic acid 6-phosphate. 2-Deoxy-5-keto-D-gluconic acid 6-phosphate <=> 3-Oxopropanoate + Glycerone phosphate (R05378, EC 4.1.2.29). Catalysed by 6-phospho-5-dehydro-2-deoxy-D-gluconate aldolase: fba (D9C22_21310).
- 2-Deoxy-5-keto-D-gluconic acid 6-phosphate <=> 2-Deoxy-5-keto-D-gluconic acid. 2-Deoxy-5-keto-D-gluconic acid + ATP <=> 2-Deoxy-5-keto-D-gluconic acid 6-phosphate + ADP (R05661, EC 2.7.1.92). Catalysed by 5-dehydro-2-deoxygluconokinase: iolC (D9C22_21345).
- D-Ribulose 5-phosphate <=> D-Ribulose. ATP + D-Ribulose <=> ADP + D-Ribulose 5-phosphate (R01526, EC 2.7.1.16). Catalysed by L-ribulokinase: araB (D9C22_15405).
- GTP <=> Guanosine 3'-diphosphate 5'-triphosphate. ATP + GTP <=> AMP + Guanosine 3'-diphosphate 5'-triphosphate (R00429, EC 2.7.6.5). Catalysed by GTP pyrophosphokinase: D9C22_06200.
- GDP <=> GTP. GTP + Pyruvate <=> GDP + Phosphoenolpyruvate (R00430, EC 2.7.1.40). Catalysed by pyruvate kinase: pyk.
- Guanine <=> GMP. GMP + Diphosphate <=> Guanine + 5-Phospho-alpha-D-ribose 1-diphosphate (R01229, EC 2.4.2.22, 2.4.2.8). Catalysed by hypoxanthine phosphoribosyltransferase: hpt (D9C22_00410); xanthine phosphoribosyltransferase: xpt (D9C22_11800).
- Xanthine <=> Xanthosine 5'-phosphate. Xanthosine 5'-phosphate + Diphosphate <=> Xanthine + 5-Phospho-alpha-D-ribose 1-diphosphate (R02142, EC 2.4.2.22, 2.4.2.8). Catalysed by hypoxanthine phosphoribosyltransferase: hpt; xanthine phosphoribosyltransferase: xpt.
- Xanthosine <=> Xanthine. Xanthosine + Orthophosphate <=> Xanthine + alpha-D-Ribose 1-phosphate (R02297, EC 2.4.2.1). Catalysed by purine-nucleoside phosphorylase: deoD.
- Deoxyguanosine <=> Guanine. Deoxyguanosine + Orthophosphate <=> Guanine + 2-Deoxy-D-ribose 1-phosphate (R01969, EC 2.4.2.1). Catalysed by purine-nucleoside phosphorylase: deoD.
- Tetrahydrofolate <=> 10-Formyltetrahydrofolate. 10-Formyltetrahydrofolate + H2O <=> Formate + Tetrahydrofolate (R00944, EC 3.5.1.10). Catalysed by formyltetrahydrofolate deformylase: purU (D9C22_07060).
- Tetrahydrofolate <=> 5,10-Methenyltetrahydrofolate. 5'-Phosphoribosylglycinamide + 5,10-Methenyltetrahydrofolate + H2O <=> 5'-Phosphoribosyl-N-formylglycinamide + Tetrahydrofolate (R04326, EC 2.1.2.2). Catalysed by phosphoribosylglycinamide formyltransferase 1: purN.
- Adenosine <=> Adenine. Adenosine + Orthophosphate <=> Adenine + alpha-D-Ribose 1-phosphate (R01561, EC 2.4.2.1). Catalysed by purine-nucleoside phosphorylase: deoD.
- dATP <=> dADP. dATP + Pyruvate <=> dADP + Phosphoenolpyruvate (R01138, EC 2.7.1.40). Catalysed by pyruvate kinase: pyk.
- Deoxyadenosine <=> Adenine. Deoxyadenosine + Orthophosphate <=> Adenine + 2-Deoxy-D-ribose 1-phosphate (R02557, EC 2.4.2.1). Catalysed by purine-nucleoside phosphorylase: deoD.
- Methanesulfonic acid <=> Sulfite. Methanesulfonic acid + Reduced FMN + Oxygen <=> FMN + Sulfite + H2O + Formaldehyde (R10206, EC 1.14.14.34, 1.14.14.5). Catalysed by alkanesulfonate monooxygenase: ssuD (D9C22_04755).
- Hypoxanthine <=> Deoxyinosine. Deoxyinosine + Orthophosphate <=> Hypoxanthine + 2-Deoxy-D-ribose 1-phosphate (R02748, EC 2.4.2.1). Catalysed by purine-nucleoside phosphorylase: deoD.
- IMP <=> Hypoxanthine. IMP + Diphosphate <=> Hypoxanthine + 5-Phospho-alpha-D-ribose 1-diphosphate (R01132, EC 2.4.2.8). Catalysed by hypoxanthine phosphoribosyltransferase: hpt.
- IMP <=> GMP. IMP + Ammonia + NADP+ <=> GMP + NADPH + H+ (R01134, EC 1.7.1.7). Catalysed by GMP reductase: guaC (D9C22_17235).
- 3-Methyl-2-oxobutanoic acid <=> [Dihydrolipoyllysine-residue (2-methylpropanoyl)transferase] S-(2-methylpropanoyl)dihydrolipoyllysine. 3-Methyl-2-oxobutanoic acid + Enzyme N6-(lipoyl)lysine <=> [Dihydrolipoyllysine-residue (2-methylpropanoyl)transferase] S-(2-methylpropanoyl)dihydrolipoyllysine + CO2 (R01701, EC 1.2.4.4). Catalysed by 2-oxoisovalerate dehydrogenase E1 component subunit alpha: D9C22_12815; 2-oxoisovalerate dehydrogenase E1 component subunit beta: D9C22_12810.
- 2-Oxobutanoate <=> 2-(alpha-Hydroxypropyl)thiamine diphosphate. 2-Oxobutanoate + Thiamin diphosphate <=> 2-(alpha-Hydroxypropyl)thiamine diphosphate + CO2 (R10996, EC 1.2.4.4). Catalysed by 2-oxoisovalerate dehydrogenase E1 component subunit alpha: D9C22_12815; 2-oxoisovalerate dehydrogenase E1 component subunit beta: D9C22_12810.
- 2-(alpha-Hydroxypropyl)thiamine diphosphate <=> Enzyme N6-(S-propyldihydrolipoyl)lysine. 2-(alpha-Hydroxypropyl)thiamine diphosphate + Enzyme N6-(lipoyl)lysine <=> Enzyme N6-(S-propyldihydrolipoyl)lysine + Thiamin diphosphate (R10997, EC 1.2.4.4). Catalysed by 2-oxoisovalerate dehydrogenase E1 component subunit alpha: D9C22_12815; 2-oxoisovalerate dehydrogenase E1 component subunit beta: D9C22_12810.
- (S)-3-Methyl-2-oxopentanoic acid <=> [Dihydrolipoyllysine-residue (2-methylpropanoyl)transferase] S-(2-methylbutanoyl)dihydrolipoyllysine. (S)-3-Methyl-2-oxopentanoic acid + Enzyme N6-(lipoyl)lysine <=> [Dihydrolipoyllysine-residue (2-methylpropanoyl)transferase] S-(2-methylbutanoyl)dihydrolipoyllysine + CO2 (R04225, EC 1.2.4.4). Catalysed by 2-oxoisovalerate dehydrogenase E1 component subunit alpha: D9C22_12815; 2-oxoisovalerate dehydrogenase E1 component subunit beta: D9C22_12810.
- alpha-D-Glucose <=> D-Fructose (R00878, EC 5.3.1.5). Catalysed by xylose isomerase: xylA (D9C22_09405).
- D-Fructose <=> D-Fructose 6-phosphate. ATP + D-Fructose <=> ADP + D-Fructose 6-phosphate (R00760, EC 2.7.1.4). Catalysed by fructokinase: D9C22_03190.
- D-Fructose 1-phosphate <=> D-Fructose 1,6-bisphosphate. ATP + D-Fructose 1-phosphate <=> ADP + D-Fructose 1,6-bisphosphate (R13203, EC 2.7.1.56). Catalysed by 1-phosphofructokinase: pfkB (D9C22_07735).
- CMP <=> Cytidine. ATP + Cytidine <=> ADP + CMP (R00513, EC 2.7.1.48). Catalysed by uridine kinase: D9C22_14620.
- CMP <=> Cytidine. UTP + Cytidine <=> UDP + CMP (R00516). Catalysed by uridine kinase: D9C22_14620.
- CMP <=> Cytidine. GTP + Cytidine <=> GDP + CMP (R00517, EC 2.7.1.48). Catalysed by uridine kinase: D9C22_14620.
- CMP <=> Cytidine. dATP + Cytidine <=> dADP + CMP (R01548). Catalysed by uridine kinase: D9C22_14620.
- CMP <=> Cytidine. dGTP + Cytidine <=> dGDP + CMP (R02091). Catalysed by uridine kinase: D9C22_14620.
- CMP <=> Cytidine. dCTP + Cytidine <=> dCDP + CMP (R02371). Catalysed by uridine kinase: D9C22_14620.
- CMP <=> Cytidine. dUTP + Cytidine <=> dUDP + CMP (R02372). Catalysed by uridine kinase: D9C22_14620.
- dUDP <=> dUMP. ATP + dUMP <=> ADP + dUDP (R02098, EC 2.7.4.9). Catalysed by dTMP kinase: D9C22_00200.
- L-Lysine <=> (3S)-3,6-Diaminohexanoate (R00461, EC 5.4.3.2). Catalysed by lysine 2,3-aminomutase: D9C22_10590.
- D-Lysine <=> 6-Amino-2-oxohexanoate. D-Lysine + 2-Oxo acid <=> 6-Amino-2-oxohexanoate + D-Amino acid (R02851, EC 2.6.1.21). Catalysed by D-alanine transaminase: dat.
- L-Serine <=> D-Serine (R00589, EC 5.1.1.10). Catalysed by amino-acid racemase: D9C22_18495.
- D-Serine <=> Pyruvate. D-Serine <=> Pyruvate + Ammonia (R00221, EC 4.3.1.18). Catalysed by D-serine dehydratase: dsdA (D9C22_12670).
- Hydroxyproline <=> L-1-Pyrroline-3-hydroxy-5-carboxylate. Hydroxyproline + NAD+ <=> L-1-Pyrroline-3-hydroxy-5-carboxylate + NADH + H+ (R03291, EC 1.5.1.2). Catalysed by pyrroline-5-carboxylate reductase: proC.
- Hydroxyproline <=> L-1-Pyrroline-3-hydroxy-5-carboxylate. Hydroxyproline + NADP+ <=> L-1-Pyrroline-3-hydroxy-5-carboxylate + NADPH + H+ (R03293, EC 1.5.1.2). Catalysed by pyrroline-5-carboxylate reductase: proC.
- alpha-D-Ribose 1-phosphate <=> D-Ribose 5-phosphate (R01057, EC 5.4.2.7). Catalysed by phosphopentomutase: deoB (D9C22_12530).
- UMP <=> Uridine. UTP + Uridine <=> UDP + UMP (R00967). Catalysed by uridine kinase: D9C22_14620.
- UMP <=> Uridine. GTP + Uridine <=> GDP + UMP (R00968, EC 2.7.1.48). Catalysed by uridine kinase: D9C22_14620.
- UMP <=> Uridine. ITP + Uridine <=> IDP + UMP (R00970). Catalysed by uridine kinase: D9C22_14620.
- UMP <=> Uridine. dGTP + Uridine <=> dGDP + UMP (R01880). Catalysed by uridine kinase: D9C22_14620.
- UMP <=> Uridine. dTTP + Uridine <=> dTDP + UMP (R02097). Catalysed by uridine kinase: D9C22_14620.
- UMP <=> Uridine. dCTP + Uridine <=> dCDP + UMP (R02327). Catalysed by uridine kinase: D9C22_14620.
- UMP <=> Uridine. dUTP + Uridine <=> dUDP + UMP (R02332). Catalysed by uridine kinase: D9C22_14620.
- myo-Inositol <=> 2,4,6/3,5-Pentahydroxycyclohexanone. myo-Inositol + NAD+ <=> 2,4,6/3,5-Pentahydroxycyclohexanone + NADH + H+ (R01183, EC 1.1.1.18). Catalysed by myo-inositol 2-dehydrogenase / D-chiro-inositol 1-dehydrogenase: iolG (D9C22_14860).
- UDP-N-acetylmuramoyl-L-alanyl-gamma-D-glutamyl-meso-2,6-diaminopimelate <=> UDP-N-acetylmuramoyl-L-alanyl-D-glutamyl-6-carboxy-L-lysyl-D-alanyl-D-alanine. ATP + UDP-N-acetylmuramoyl-L-alanyl-gamma-D-glutamyl-meso-2,6-diaminopimelate + D-Alanyl-D-alanine <=> ADP + Orthophosphate + UDP-N-acetylmuramoyl-L-alanyl-D-glutamyl-6-carboxy-L-lysyl-D-alanyl-D-alanine (R04617, EC 6.3.2.10). Catalysed by UDP-N-acetylmuramoyl-tripeptide--D-alanyl-D-alanine ligase: murF (D9C22_02560).
- Undecaprenyl-diphospho-N-acetylmuramoyl-L-alanyl-D-glutamyl-meso-2,6-diaminopimeloyl-D-alanyl-D-alanine <=> Undecaprenyl-diphospho-N-acetylmuramoyl-(N-acetylglucosamine)-L-alanyl-D-glutamyl-meso-2,6-diaminopimeloyl-D-alanyl-D-alanine. Undecaprenyl-diphospho-N-acetylmuramoyl-L-alanyl-D-glutamyl-meso-2,6-diaminopimeloyl-D-alanyl-D-alanine + UDP-N-acetyl-alpha-D-glucosamine <=> Undecaprenyl-diphospho-N-acetylmuramoyl-(N-acetylglucosamine)-L-alanyl-D-glutamyl-meso-2,6-diaminopimeloyl-D-alanyl-D-alanine + UDP (R05032, EC 2.4.1.227). Catalysed by UDP-N-acetylglucosamine--N-acetylmuramyl-(pentapeptide) pyrophosphoryl-undecaprenol N-acetylglucosamine transferase: murG (D9C22_08165).
- 5-Dehydro-4-deoxy-D-glucarate <=> 2,5-Dioxopentanoate. 5-Dehydro-4-deoxy-D-glucarate <=> 2,5-Dioxopentanoate + H2O + CO2 (R02279, EC 4.2.1.41). Catalysed by 5-dehydro-4-deoxyglucarate dehydratase: kdgD (D9C22_01440).
- L-Xylulose <=> L-Xylulose 1-phosphate. ATP + L-Xylulose <=> ADP + L-Xylulose 1-phosphate (R01902, EC 2.7.1.5). Catalysed by rhamnulokinase: rhaB (D9C22_16745).
- L-Arabinose <=> L-Ribulose (R01761, EC 5.3.1.4). Catalysed by L-arabinose isomerase: D9C22_15410.
- O-Succinyl-L-homoserine <=> 2-Oxobutanoate. O-Succinyl-L-homoserine + H2O <=> 2-Oxobutanoate + Succinate + Ammonia (R00999, EC 2.5.1.48). Catalysed by cystathionine gamma-synthase: D9C22_06340.
- O-Succinyl-L-homoserine <=> L-Homocysteine. O-Succinyl-L-homoserine + Hydrogen sulfide <=> L-Homocysteine + Succinate (R01288, EC 2.5.1.48). Catalysed by cystathionine gamma-synthase: D9C22_06340.
- 3-Hydroxyanthranilate <=> Cinnavalininate. 2 3-Hydroxyanthranilate + 4 Oxygen <=> Cinnavalininate + 2 Superoxide + 2 Hydrogen peroxide + 2 H+ (R02670, EC 1.11.1.6). Catalysed by catalase: D9C22_04735.
- Nicotinate D-ribonucleoside <=> Nicotinate. Nicotinate D-ribonucleoside + Orthophosphate <=> Nicotinate + alpha-D-Ribose 1-phosphate + H+ (R02295, EC 2.4.2.1). Catalysed by purine-nucleoside phosphorylase: deoD.
- dGDP <=> dGTP. dGTP + Pyruvate <=> dGDP + Phosphoenolpyruvate (R01858, EC 2.7.1.40). Catalysed by pyruvate kinase: pyk.
- Links Enzyme N6-(lipoyl)lysine + 4-Methyl-2-oxopentanoate and [Dihydrolipoyllysine-residue (2-methylpropanoyl)transferase] S-(3-methylbutanoyl)dihydrolipoyllysine. 4-Methyl-2-oxopentanoate + Enzyme N6-(lipoyl)lysine <=> [Dihydrolipoyllysine-residue (2-methylpropanoyl)transferase] S-(3-methylbutanoyl)dihydrolipoyllysine + CO2 (R01702, EC 1.2.4.4). Catalysed by 2-oxoisovalerate dehydrogenase E1 component subunit alpha: D9C22_12815; 2-oxoisovalerate dehydrogenase E1 component subunit beta: D9C22_12810.
- Formate <=> CO2. Formate + NAD+ <=> H+ + CO2 + NADH (R00519, EC 1.17.1.9). Catalysed by formate dehydrogenase major subunit: D9C22_14565.
- L-Arginine <=> D-Arginine (R00567, EC 5.1.1.10). Catalysed by amino-acid racemase: D9C22_18495.
- D-Arginine <=> 5-Guanidino-2-oxopentanoate. D-Arginine + 2-Oxo acid <=> 5-Guanidino-2-oxopentanoate + D-Amino acid (R02924, EC 2.6.1.21). Catalysed by D-alanine transaminase: dat.
- D-Gluconic acid <=> 6-Phospho-D-gluconate. ATP + D-Gluconic acid <=> ADP + 6-Phospho-D-gluconate (R01737, EC 2.7.1.12). Catalysed by gluconokinase: gntK (D9C22_21505).
- 2-Dehydro-3-deoxy-D-gluconate <=> (4S)-4,6-Dihydroxy-2,5-dioxohexanoate. 2-Dehydro-3-deoxy-D-gluconate + NAD+ <=> (4S)-4,6-Dihydroxy-2,5-dioxohexanoate + NADH + H+ (R01542, EC 1.1.1.127). Catalysed by 2-dehydro-3-deoxy-D-gluconate 5-dehydrogenase: kduD (D9C22_11835).
- O-Phospho-L-serine <=> L-Cysteine. O-Phospho-L-serine + Hydrogen sulfide <=> L-Cysteine + Orthophosphate (R07274, EC 2.5.1.47). Catalysed by cysteine synthase: cysK.
- 7,8-Diaminononanoate <=> 8-Amino-7-(carboxyamino)nonanoate. 7,8-Diaminononanoate + CO2 <=> 8-Amino-7-(carboxyamino)nonanoate (R12933, EC 6.3.3.3). Catalysed by dethiobiotin synthetase: bioD.
- 3-Oxopimeloyl-CoA <=> Glutaryl-CoA. 3-Oxopimeloyl-CoA + CoA <=> Glutaryl-CoA + Acetyl-CoA (R05586, EC 2.3.1.16). Catalysed by acetyl-CoA acyltransferase: D9C22_17610.
- Urea <=> HCO3-. Urea + 2 H2O <=> HCO3- + 2 Ammonia (R13420, EC 3.5.1.5). Catalysed by urease subunit alpha: ureC (D9C22_19655); urease subunit beta: ureB (D9C22_19660); urease subunit gamma: ureA (D9C22_19665).
- Starch <=> Dextrin. Starch <=> Dextrin + Maltose (R02112, EC 3.2.1.1). Catalysed by alpha-amylase: D9C22_01755.
- Maltodextrin <=> Maltose. Maltodextrin + H2O <=> Maltose (R11262, EC 3.2.1.1). Catalysed by alpha-amylase: D9C22_01755.
- L-Ribulose 5-phosphate <=> L-Ribulose. ATP + L-Ribulose <=> ADP + L-Ribulose 5-phosphate (R02439, EC 2.7.1.16). Catalysed by L-ribulokinase: araB.
- Formaldehyde <=> Formate. Formaldehyde + NAD+ + H2O <=> Formate + NADH + H+ (R00604, EC 1.2.1.46). Catalysed by glutathione-independent formaldehyde dehydrogenase: fdhA (D9C22_21610).
- S-(Hydroxymethyl)glutathione <=> S-Formylglutathione. S-(Hydroxymethyl)glutathione + NAD+ <=> S-Formylglutathione + NADH + H+ (R06983, EC 1.1.1.284). Catalysed by S-(hydroxymethyl)glutathione dehydrogenase / alcohol dehydrogenase: D9C22_14425.
- 3,4-Dihydroxymandelaldehyde <=> 3,4-Dihydroxyphenylethyleneglycol. 3,4-Dihydroxyphenylethyleneglycol + NAD+ <=> 3,4-Dihydroxymandelaldehyde + NADH + H+ (R04880, EC 1.1.1.1). Catalysed by S-(hydroxymethyl)glutathione dehydrogenase / alcohol dehydrogenase: D9C22_14425.
- D-Galactose <=> D-Tagatose (R13545, EC 5.3.1.4). Catalysed by L-arabinose isomerase: D9C22_15410.
- sn-Glycerol 3-phosphate <=> Glycerone phosphate. sn-Glycerol 3-phosphate + NAD+ <=> Glycerone phosphate + NADH + H+ (R00842, EC 1.1.1.94). Catalysed by glycerol-3-phosphate dehydrogenase (NAD(P)+): D9C22_12195.
- sn-Glycerol 3-phosphate <=> Glycerone phosphate. sn-Glycerol 3-phosphate + NADP+ <=> Glycerone phosphate + NADPH + H+ (R00844, EC 1.1.1.94). Catalysed by glycerol-3-phosphate dehydrogenase (NAD(P)+): D9C22_12195.
- sn-Glycerol 3-phosphate <=> Glycerol. ATP + Glycerol <=> ADP + sn-Glycerol 3-phosphate (R00847, EC 2.7.1.30). Catalysed by glycerol kinase: glpK (D9C22_04995).
- N-Acetyl-D-glucosamine 6-phosphate <=> D-Glucosamine 6-phosphate. N-Acetyl-D-glucosamine 6-phosphate + H2O <=> D-Glucosamine 6-phosphate + Acetate (R02059, EC 3.5.1.25). Catalysed by N-acetylglucosamine-6-phosphate deacetylase: nagA (D9C22_18790).
- N-Acetyl-D-glucosamine 6-phosphate <=> N-Acetylmuramic acid 6-phosphate. (R)-Lactate + N-Acetyl-D-glucosamine 6-phosphate <=> N-Acetylmuramic acid 6-phosphate + H2O (R08555, EC 4.2.1.126). Catalysed by N-acetylmuramic acid 6-phosphate etherase: murQ (D9C22_01080).
- CDP-diacylglycerol <=> Phosphatidylglycerophosphate. CDP-diacylglycerol + sn-Glycerol 3-phosphate <=> CMP + Phosphatidylglycerophosphate (R01801, EC 2.7.8.5). Catalysed by CDP-diacylglycerol---glycerol-3-phosphate 3-phosphatidyltransferase: pgsA (D9C22_09035).
- Cardiolipin <=> Phosphatidylglycerol. 2 Phosphatidylglycerol <=> Cardiolipin + Glycerol (R07390, EC 2.7.8.-). Catalysed by cardiolipin synthase A/B: cls (D9C22_19630), cls (D9C22_19955), cls (D9C22_19980).
- D-Ornithine <=> 5-Amino-2-oxopentanoic acid. D-Ornithine + 2-Oxo acid <=> 5-Amino-2-oxopentanoic acid + D-Amino acid (R02459, EC 2.6.1.21). Catalysed by D-alanine transaminase: dat.
- Glutathione <=> Cys-Gly. Glutathione + H2O <=> Cys-Gly + L-Glutamate (R00494, EC 3.4.19.13). Catalysed by gamma-glutamyltranspeptidase / glutathione hydrolase: ggt (D9C22_09860), ggt (D9C22_19370).
- Glutathione <=> (5-L-Glutamyl)-L-amino acid. Glutathione + L-Amino acid <=> Cys-Gly + (5-L-Glutamyl)-L-amino acid (R01262, EC 2.3.2.2). Catalysed by gamma-glutamyltranspeptidase / glutathione hydrolase: ggt.
- R-S-Glutathione <=> R-S-Cysteinylglycine. R-S-Glutathione + H2O <=> R-S-Cysteinylglycine + L-Glutamate (R03916, EC 2.3.2.2). Catalysed by gamma-glutamyltranspeptidase / glutathione hydrolase: ggt.
- 4-Hydroxy-2-oxoglutarate <=> Glyoxylate. 4-Hydroxy-2-oxoglutarate <=> Pyruvate + Glyoxylate (R00470, EC 4.1.3.42). Catalysed by 2-dehydro-3-deoxyphosphogluconate aldolase / (4S)-4-hydroxy-2-oxoglutarate aldolase: eda.
- L-Asparagine <=> L-Aspartate. L-Asparagine + H2O <=> L-Aspartate + Ammonia (R00485, EC 3.5.1.1). Catalysed by L-asparaginase: D9C22_12575.
- Ethanol <=> Acetaldehyde. Ethanol + NAD+ <=> Acetaldehyde + NADH + H+ (R00754, EC 1.1.1.1). Catalysed by S-(hydroxymethyl)glutathione dehydrogenase / alcohol dehydrogenase: D9C22_14425.
- D-Ribose <=> D-Ribose 5-phosphate. ATP + D-Ribose <=> ADP + D-Ribose 5-phosphate (R01051, EC 2.7.1.15). Catalysed by ribokinase: rbsK (D9C22_19280).
- Butanoylphosphate <=> Butanoyl-CoA. Butanoyl-CoA + Orthophosphate <=> CoA + Butanoylphosphate (R01174, EC 2.3.1.19). Catalysed by phosphate butyryltransferase: yqiS (D9C22_12835).
- Acyl-[acyl-carrier protein] <=> trans-2,3-Dehydroacyl-[acyl-carrier protein]. Acyl-[acyl-carrier protein] + NADP+ <=> trans-2,3-Dehydroacyl-[acyl-carrier protein] + NADPH + H+ (R01404, EC 1.3.1.10, 1.3.1.104). Catalysed by enoyl-[acyl-carrier protein] reductase I: fabI; enoyl-[acyl-carrier protein] reductase III: fabL.
- D-Xylose <=> D-Xylulose (R01432, EC 5.3.1.5). Catalysed by xylose isomerase: xylA.
- O-Acetyl-L-homoserine <=> L-Homoserine. Acetyl-CoA + L-Homoserine <=> CoA + O-Acetyl-L-homoserine (R01776, EC 2.3.1.31). Catalysed by homoserine O-succinyltransferase/O-acetyltransferase: metA.
- O-Acetyl-L-homoserine <=> L-Homocysteine. O-Acetyl-L-homoserine + Thiosulfate + Thioredoxin + H+ <=> L-Homocysteine + Sulfite + Thioredoxin disulfide + Acetate (R02026). Catalysed by cystathionine gamma-synthase: D9C22_06340.
- Nicotinamide-beta-riboside <=> Nicotinamide. Nicotinamide-beta-riboside + Orthophosphate <=> Nicotinamide + alpha-D-Ribose 1-phosphate (R02294, EC 2.4.2.1). Catalysed by purine-nucleoside phosphorylase: deoD.
- L-Rhamnulose <=> L-Rhamnulose 1-phosphate. ATP + L-Rhamnulose <=> ADP + L-Rhamnulose 1-phosphate (R03014, EC 2.7.1.5). Catalysed by rhamnulokinase: rhaB.
- Deoxyuridine <=> Uracil. Deoxyuridine + Orthophosphate <=> Uracil + 2-Deoxy-D-ribose 1-phosphate (R02484, EC 2.4.2.1). Catalysed by purine-nucleoside phosphorylase: deoD.
- Mannitol <=> D-Mannitol 1-phosphate. Protein N(pi)-phospho-L-histidine + Mannitol <=> Protein histidine + D-Mannitol 1-phosphate (R02704, EC 2.7.1.197). Catalysed by mannitol PTS system EIIA component: D9C22_02250.
- 2-Deoxy-D-ribose 1-phosphate <=> 2-Deoxy-D-ribose 5-phosphate (R02749, EC 5.4.2.7). Catalysed by phosphopentomutase: deoB.
- 2-Deoxy-D-ribose 5-phosphate <=> Deoxyribose. 2-Deoxy-D-ribose 5-phosphate + ADP <=> Deoxyribose + ATP (R02750, EC 2.7.1.15). Catalysed by ribokinase: rbsK.
- 3-Oxoacyl-[acyl-carrier protein] <=> (3R)-3-Hydroxyacyl-[acyl-carrier protein]. (3R)-3-Hydroxyacyl-[acyl-carrier protein] + NADP+ <=> 3-Oxoacyl-[acyl-carrier protein] + NADPH + H+ (R02767, EC 1.1.1.100). Catalysed by 3-oxoacyl-[acyl-carrier protein] reductase: D9C22_08510.
- UDP-N-acetylmuramoyl-L-alanyl-gamma-D-glutamyl-L-lysine <=> UDPMurNAc(oyl-L-Ala-D-gamma-Glu-L-Lys-D-Ala-D-Ala). ATP + UDP-N-acetylmuramoyl-L-alanyl-gamma-D-glutamyl-L-lysine + D-Alanyl-D-alanine <=> ADP + Orthophosphate + UDPMurNAc(oyl-L-Ala-D-gamma-Glu-L-Lys-D-Ala-D-Ala) (R04573, EC 6.3.2.10). Catalysed by UDP-N-acetylmuramoyl-tripeptide--D-alanyl-D-alanine ligase: murF.
- MurAc(oyl-L-Ala-D-gamma-Glu-L-Lys-D-Ala-D-Ala)-diphospho-undecaprenol <=> Undecaprenyl-diphospho-N-acetylmuramoyl-(N-acetylglucosamine)-L-alanyl-gamma-D-glutamyl-L-lysyl-D-alanyl-D-alanine. MurAc(oyl-L-Ala-D-gamma-Glu-L-Lys-D-Ala-D-Ala)-diphospho-undecaprenol + UDP-N-acetyl-alpha-D-glucosamine <=> Undecaprenyl-diphospho-N-acetylmuramoyl-(N-acetylglucosamine)-L-alanyl-gamma-D-glutamyl-L-lysyl-D-alanyl-D-alanine + UDP (R05662, EC 2.4.1.227). Catalysed by UDP-N-acetylglucosamine--N-acetylmuramyl-(pentapeptide) pyrophosphoryl-undecaprenol N-acetylglucosamine transferase: murG.
- Pantetheine <=> Pantetheine 4'-phosphate. ATP + Pantetheine <=> ADP + Pantetheine 4'-phosphate (R02971, EC 2.7.1.33). Catalysed by type I pantothenate kinase: coaA.
- O-Acetyl-L-homoserine <=> L-Cystathionine. O-Acetyl-L-homoserine + L-Cysteine <=> L-Cystathionine + Acetate (R03217, EC 2.5.1.48). Catalysed by cystathionine gamma-synthase: D9C22_06340.
- 3-Hydroxyphenylacetate <=> 3,4-Dihydroxyphenylacetate. 3-Hydroxyphenylacetate + Oxygen + NADH + H+ <=> 3,4-Dihydroxyphenylacetate + NAD+ + H2O (R03299, EC 1.14.14.9). Catalysed by 4-hydroxyphenylacetate 3-monooxygenase: hpaB.
- Carbamate <=> Carbamoyl phosphate. ATP + Carbamate <=> ADP + Carbamoyl phosphate (R01395, EC 6.3.5.5). Catalysed by carbamoyl-phosphate synthase large subunit: D9C22_06000.
- D-Allose 6-phosphate <=> D-Allulose 6-phosphate (R09030, EC 5.3.1.6). Catalysed by ribose 5-phosphate isomerase B: rpiB.
- Glutaminyl-tRNA <=> L-Glutamyl-tRNA(Gln). Glutaminyl-tRNA + L-Glutamate + Orthophosphate + ADP <=> L-Glutamyl-tRNA(Gln) + L-Glutamine + ATP + H2O (R03905, EC 6.3.5.7). Catalysed by aspartyl-tRNA(Asn)/glutamyl-tRNA(Gln) amidotransferase subunit B: gatB (D9C22_03630).
- 2-Methylbut-2-enoyl-CoA <=> (S)-2-Methylbutanoyl-CoA. (S)-2-Methylbutanoyl-CoA + Acceptor <=> 2-Methylbut-2-enoyl-CoA + Reduced acceptor (R03172, EC 1.3.8.1). Catalysed by butyryl-CoA dehydrogenase: D9C22_19945.
- L-Selenocysteine <=> L-Selenocystathionine. O-Phosphorylhomoserine + L-Selenocysteine <=> L-Selenocystathionine + Orthophosphate (R04944, EC 2.5.1.48). Catalysed by cystathionine gamma-synthase: D9C22_06340.
- L-Selenocystathionine <=> Selenohomocysteine. L-Selenocystathionine + H2O <=> Selenohomocysteine + Ammonia + Pyruvate (R04941, EC 4.4.1.13). Catalysed by cysteine-S-conjugate beta-lyase: metC.
- L-Selenocysteine <=> L-Selenocystathionine. O-Succinyl-L-homoserine + L-Selenocysteine <=> L-Selenocystathionine + Succinate (R04946, EC 2.5.1.48). Catalysed by cystathionine gamma-synthase: D9C22_06340.
- trans-3-Chloroallyl aldehyde <=> trans-3-Chloro-2-propene-1-ol. trans-3-Chloro-2-propene-1-ol + NAD+ <=> trans-3-Chloroallyl aldehyde + NADH + H+ (R05233, EC 1.1.1.1). Catalysed by S-(hydroxymethyl)glutathione dehydrogenase / alcohol dehydrogenase: D9C22_14425.
- cis-3-Chloroallyl aldehyde <=> cis-3-Chloro-2-propene-1-ol. cis-3-Chloro-2-propene-1-ol + NAD+ <=> cis-3-Chloroallyl aldehyde + NADH + H+ (R05234, EC 1.1.1.1). Catalysed by S-(hydroxymethyl)glutathione dehydrogenase / alcohol dehydrogenase: D9C22_14425.
- D-Galactarate <=> 5-Dehydro-4-deoxy-D-glucarate. D-Galactarate <=> 5-Dehydro-4-deoxy-D-glucarate + H2O (R05608, EC 4.2.1.42). Catalysed by galactarate dehydratase: garD (D9C22_01465).
- 1D-chiro-Inositol <=> 1-Keto-D-chiro-inositol. 1D-chiro-Inositol + NAD+ <=> 1-Keto-D-chiro-inositol + NADH + H+ (R09951, EC 1.1.1.369). Catalysed by myo-inositol 2-dehydrogenase / D-chiro-inositol 1-dehydrogenase: iolG.
- (S)-2-Aminobutanoate <=> 2-Oxobutanoate. (S)-2-Aminobutanoate + 2-Oxoglutarate <=> 2-Oxobutanoate + L-Glutamate (R10991, EC 2.6.1.42). Catalysed by branched-chain amino acid aminotransferase: D9C22_20725.
- Acyl-[acyl-carrier protein] <=> Acyl phosphate. Acyl-[acyl-carrier protein] + Orthophosphate <=> Acyl phosphate + Acyl-carrier protein (R12240, EC 2.3.1.274). Catalysed by phosphate acyltransferase: plsX (D9C22_08500).
- Acyl-[acyl-carrier protein] + Malonyl-[acyl-carrier protein] <=> 3-Oxoacyl-[acyl-carrier protein] + CO2 + Acyl-carrier protein (R02768, EC 2.3.1.179). Catalysed by 3-oxoacyl-[acyl-carrier-protein] synthase II: fabF.

[Other genes on the map]
- ctaD (D9C22_08000): cytochrome c oxidase subunit I [K02274; EC 7.1.1.9]
- D9C22_08010: cytochrome c oxidase subunit 4B [K02277; EC 7.1.1.9]
- D9C22_00075: D-alanyl-D-alanine carboxypeptidase [K07258; EC 3.4.16.4]

This pathway is Metabolic pathways - Bacillus sp. WR11.
KEGG pathway bawr01100

[Modules complete in this genome]
- Valine/isoleucine biosynthesis, pyruvate => valine / 2-oxobutanoate => isoleucine (M00019)
- Cysteine biosynthesis, serine => cysteine (M00021)
- Shikimate pathway, phosphoenolpyruvate + erythrose-4P => chorismate (M00022)
- Histidine biosynthesis, PRPP => histidine (M00026)
- De novo purine biosynthesis, PRPP + glutamine => IMP (M00048)
- Adenine ribonucleotide biosynthesis, IMP => ADP,ATP (M00049)
- beta-Oxidation, acyl-CoA synthesis (M00086)
- Formaldehyde assimilation, ribulose monophosphate pathway (M00345)
- Citrate cycle, first carbon oxidation, oxaloacetate => 2-oxoglutarate (M00010)
- Citrate cycle, second carbon oxidation, 2-oxoglutarate => oxaloacetate (M00011)
- Glycolysis, core module involving three-carbon compounds (M00002)
- Gluconeogenesis, oxaloacetate => fructose-6P (M00003)
- Glycolysis (Embden-Meyerhof pathway), glucose => pyruvate (M00001)
- Menaquinone biosynthesis, chorismate (+ polyprenyl-PP) => menaquinol (M00116)
- Lysine biosynthesis, acetyl-DAP pathway, aspartate => lysine (M00525)
- Pentose phosphate pathway, non-oxidative phase, fructose-6P => ribose-5P (M00007)
- Coenzyme A biosynthesis, pantothenate => CoA (M00120)
- Biotin biosynthesis, pimeloyl-ACP/CoA => biotin (M00123)
- C5 isoprenoid biosynthesis, non-mevalonate pathway (M00096)
- Assimilatory sulfate reduction, sulfate => H2S (M00176)
- Galactose degradation, Leloir pathway, galactose => alpha-D-glucose-1P (M00632)
- Isoleucine biosynthesis, threonine => 2-oxobutanoate => isoleucine (M00570)
- Biotin biosynthesis, BioW pathway, pimelate => pimeloyl-CoA => biotin (M00577)
- Phosphate acetyltransferase-acetate kinase pathway, acetyl-CoA => acetate (M00579)
- Leucine biosynthesis, 2-oxoisovalerate => 2-oxoisocaproate (M00432)
- Fatty acid biosynthesis, elongation (M00083)
- dTDP-L-Rha biosynthesis, Glc-1P => dTDP-L-Rha (M00793)
- Bacilysin biosynthesis, prephenate => bacilysin (M00787)
- Glycogen biosynthesis, glucose-1P => glycogen/starch (M00854)
- Lipoic acid biosynthesis, animals and bacteria, octanoyl-ACP => dihydrolipoyl-H => dihydrolipoyl-E2 (M00883)
- Pyrimidine deoxyribonucleotide biosynthesis, UDP => dTTP (M00938)
- UDP-GlcNAc biosynthesis, prokaryotes, Fru-6P => UDP-GlcNAc (M00909)
- Pyridoxal phosphate biosynthesis, R5P + glyceraldehyde-3P + glutamine => pyridoxal-P (M00916)
- UDP-MurNAc biosynthesis, Fru-6P => UDP-MurNAc (M00995)
- PreQ1 biosynthesis, GTP => 7-Aminomethyl-7-deazaguanine (M00988)
- Methylcitrate cycle (M00982)
